model_Bpertussis_diamond_auto (BioSystemsUM/merlinv4_paper): One carbon pool by folate
Organism: an organism or community that the file does not name
14 reactions and 8 genes.

- NAD+ + 5-Methyltetrahydrofolate <-> H+ + NADH + 5,10-Methylenetetrahydrofolate in the inside. 5-Methyltetrahydrofolate + NAD+ <=> 5,10-Methylenetetrahydrofolate + NADH + H+ (EC 1.5.1.20), encoded by BP3066.
- dUMP + 5,10-Methylenetetrahydrofolate <-> Dihydrofolate + dTMP in the inside. dUMP + 5,10-Methylenetetrahydrofolate <=> Dihydrofolate + dTMP (EC 2.1.1.45), encoded by BP3154.
- NADP+ + Dihydrofolate <-> Folate + H+ + NADPH in the inside. Dihydrofolate + NADP+ <=> Folate + NADPH + H+ (EC 1.5.1.3), encoded by BP3155.
- 2 NAD+ + Tetrahydrofolate <-> Folate + 2 H+ + 2 NADH in the inside. Tetrahydrofolate + 2 NAD+ <=> Folate + 2 NADH + 2 H+ (EC 1.5.1.3), encoded by BP3155.
- NAD+ + Dihydrofolate <-> Folate + H+ + NADH in the inside. Dihydrofolate + NAD+ <=> Folate + NADH + H+ (EC 1.5.1.3), encoded by BP3155.
- 2 NADP+ + Tetrahydrofolate <-> Folate + 2 H+ + 2 NADPH in the inside. Tetrahydrofolate + 2 NADP+ <=> Folate + 2 NADPH + 2 H+ (EC 1.5.1.3), encoded by BP3155.
- NADP+ + Tetrahydrofolate <-> H+ + Dihydrofolate + NADPH in the inside. Tetrahydrofolate + NADP+ <=> Dihydrofolate + NADPH + H+ (EC 1.5.1.3), encoded by BP3154 or BP3155.
- NAD+ + Tetrahydrofolate <-> H+ + Dihydrofolate + NADH in the inside. Tetrahydrofolate + NAD+ <=> Dihydrofolate + NADH + H+ (EC 1.5.1.3), encoded by BP3154 or BP3155.
- Glycine + H2O + 5,10-Methylenetetrahydrofolate <-> L-Serine + Tetrahydrofolate in the inside. 5,10-Methylenetetrahydrofolate + Glycine + H2O <=> Tetrahydrofolate + L-Serine (EC 2.1.2.1), encoded by BP2952.
- 5-Methyltetrahydrofolate + L-Homocysteine <-> L-Methionine + Tetrahydrofolate in the inside. 5-Methyltetrahydrofolate + L-Homocysteine <=> Tetrahydrofolate + L-Methionine (EC 2.1.1.13), encoded by BP3594.
- [Protein]-S8-aminomethyldihydrolipoyllysine + Tetrahydrofolate <-> Ammonia + Dihydrolipoylprotein + 5,10-Methylenetetrahydrofolate in the inside. [Protein]-S8-aminomethyldihydrolipoyllysine + Tetrahydrofolate <=> Dihydrolipoylprotein + 5,10-Methylenetetrahydrofolate + Ammonia (EC 2.1.2.10), encoded by BP0195.
- NADP+ + 5-Methyltetrahydrofolate <-> H+ + NADPH + 5,10-Methylenetetrahydrofolate in the inside. 5-Methyltetrahydrofolate + NADP+ <=> 5,10-Methylenetetrahydrofolate + NADPH + H+ (EC 1.5.1.20), encoded by BP3066.
- H2O + 10-Formyltetrahydrofolate <-> Formate + Tetrahydrofolate in the inside. 10-Formyltetrahydrofolate + H2O <=> Formate + Tetrahydrofolate (EC 3.5.1.10), encoded by BP3254 or BP2514.
- Folinic acid <-> H2O + 5,10-Methenyltetrahydrofolate in the inside. Folinic acid <=> 5,10-Methenyltetrahydrofolate + H2O (EC 2.1.2.10), encoded by BP0195.

Genes: BP3154, BP3155, BP2952, BP3066, BP3594, BP0195, BP3254, BP2514